Biosynthesis of amino acids - Brevibacillus agri
KEGG pathway bagr01230
Organism: Brevibacillus agri (Prokaryotes > Bacteria > Bacilli > Brevibacillus)
Projected from a reference pathway through KEGG orthologs, so not all of it need apply to this organism.
Only part of this genome's gene assignments is listed here.
Class: Pathway map

Valine/isoleucine biosynthesis, pyruvate => valine / 2-oxobutanoate => isoleucine (module M00019, complete in this genome)
1. Pyruvate => (S)-2-Acetolactate. (S)-2-Acetolactate + CO2 <=> 2 Pyruvate (R00226, EC 2.2.1.6). Catalysed by acetolactate synthase I/II/III large subunit: ilvB (BA6348_20850); acetolactate synthase I/III small subunit: BA6348_20845.
2. (S)-2-Acetolactate <=> 3-Hydroxy-3-methyl-2-oxobutanoic acid (R05071, EC 1.1.1.86). Catalysed by ketol-acid reductoisomerase: BA6348_20840.
3. 3-Hydroxy-3-methyl-2-oxobutanoic acid => (R)-2,3-Dihydroxy-3-methylbutanoate. (R)-2,3-Dihydroxy-3-methylbutanoate + NADP+ <=> 3-Hydroxy-3-methyl-2-oxobutanoic acid + NADPH + H+ (R04440, EC 1.1.1.86). Catalysed by ketol-acid reductoisomerase: BA6348_20840.
  Alternative to steps 2-3: (S)-2-Acetolactate => (R)-2,3-Dihydroxy-3-methylbutanoate. (R)-2,3-Dihydroxy-3-methylbutanoate + NADP+ <=> (S)-2-Acetolactate + NADPH + H+ (R04439, EC 1.1.1.86). Catalysed by ketol-acid reductoisomerase: BA6348_20840.
4. (R)-2,3-Dihydroxy-3-methylbutanoate => 3-Methyl-2-oxobutanoic acid. (R)-2,3-Dihydroxy-3-methylbutanoate <=> 3-Methyl-2-oxobutanoic acid + H2O (R04441, EC 4.2.1.9). Catalysed by dihydroxy-acid dehydratase: ilvD (BA6348_09595).
5. 3-Methyl-2-oxobutanoic acid <=> L-Valine. L-Valine + 2-Oxoglutarate <=> 3-Methyl-2-oxobutanoic acid + L-Glutamate (R01214, EC 2.6.1.42). Catalysed by branched-chain amino acid aminotransferase: BA6348_20975.
6. New starting compound: 2-Oxobutanoate => (S)-2-Aceto-2-hydroxybutanoate. Pyruvate + 2-Oxobutanoate <=> (S)-2-Aceto-2-hydroxybutanoate + CO2 (R08648, EC 2.2.1.6). Catalysed by acetolactate synthase I/II/III large subunit: ilvB; acetolactate synthase I/III small subunit: BA6348_20845.
7. (S)-2-Aceto-2-hydroxybutanoate <=> (R)-3-Hydroxy-3-methyl-2-oxopentanoate (R05069, EC 1.1.1.86). Catalysed by ketol-acid reductoisomerase: BA6348_20840.
8. (R)-3-Hydroxy-3-methyl-2-oxopentanoate => (R)-2,3-Dihydroxy-3-methylpentanoate. (R)-2,3-Dihydroxy-3-methylpentanoate + NADP+ <=> (R)-3-Hydroxy-3-methyl-2-oxopentanoate + NADPH + H+ (R05068, EC 1.1.1.86). Catalysed by ketol-acid reductoisomerase: BA6348_20840.
9. (R)-2,3-Dihydroxy-3-methylpentanoate => (S)-3-Methyl-2-oxopentanoic acid. (R)-2,3-Dihydroxy-3-methylpentanoate <=> (S)-3-Methyl-2-oxopentanoic acid + H2O (R05070, EC 4.2.1.9). Catalysed by dihydroxy-acid dehydratase: ilvD.
10. (S)-3-Methyl-2-oxopentanoic acid <=> L-Isoleucine. L-Isoleucine + 2-Oxoglutarate <=> (S)-3-Methyl-2-oxopentanoic acid + L-Glutamate (R02199, EC 2.6.1.42). Catalysed by branched-chain amino acid aminotransferase: BA6348_20975.

Methionine biosynthesis, aspartate => homoserine => methionine (module M00017, complete in this genome)
1. L-Aspartate => 4-Phospho-L-aspartate. ATP + L-Aspartate <=> ADP + 4-Phospho-L-aspartate (R00480, EC 2.7.2.4). Catalysed by aspartate kinase: BA6348_07295, BA6348_13520, BA6348_20450.
2. 4-Phospho-L-aspartate => L-Aspartate 4-semialdehyde. L-Aspartate 4-semialdehyde + Orthophosphate + NADP+ <=> 4-Phospho-L-aspartate + NADPH + H+ (R02291, EC 1.2.1.11). Catalysed by aspartate-semialdehyde dehydrogenase: BA6348_13515.
3. L-Aspartate 4-semialdehyde => L-Homoserine. L-Homoserine + NAD+ <=> L-Aspartate 4-semialdehyde + NADH + H+ (R01773, EC 1.1.1.3). Catalysed by homoserine dehydrogenase: BA6348_12310, BA6348_14865, BA6348_19710. Alternatively: L-Homoserine + NADP+ <=> L-Aspartate 4-semialdehyde + NADPH + H+ (R01775, EC 1.1.1.3). Catalysed by homoserine dehydrogenase: BA6348_12310, BA6348_14865, BA6348_19710.
4. L-Homoserine => O-Succinyl-L-homoserine. Succinyl-CoA + L-Homoserine <=> CoA + O-Succinyl-L-homoserine (R01777, EC 2.3.1.46). Catalysed by homoserine O-succinyltransferase/O-acetyltransferase: BA6348_24450.
5. O-Succinyl-L-homoserine => L-Cystathionine. O-Succinyl-L-homoserine + L-Cysteine <=> L-Cystathionine + Succinate (R03260, EC 2.5.1.48). Catalysed by cystathionine gamma-synthase: BA6348_11730.
6. From the product of step 3: L-Homoserine => O-Phospho-L-homoserine. ATP + L-Homoserine <=> ADP + O-Phospho-L-homoserine (R01771, EC 2.7.1.39). Catalysed by homoserine kinase: BA6348_19700.
7. O-Phospho-L-homoserine => L-Cystathionine. Reaction R13363.
8. L-Cystathionine => L-Homocysteine. L-Cystathionine + H2O <=> L-Homocysteine + Ammonia + Pyruvate (R01286, EC 4.4.1.13). Catalysed by cysteine-S-conjugate beta-lyase: BA6348_11735; cysteine-S-conjugate beta-lyase: BA6348_17850.
9. L-Homocysteine => L-Methionine. 5-Methyltetrahydrofolate + L-Homocysteine <=> Tetrahydrofolate + L-Methionine (R00946, EC 2.1.1.13). Catalysed by 5-methyltetrahydrofolate--homocysteine methyltransferase: metH (BA6348_18065); methionine synthase / methylenetetrahydrofolate reductase (NADH): BA6348_18060. Alternatively: 5-Methyltetrahydropteroyltri-L-glutamate + L-Homocysteine <=> Tetrahydropteroyltri-L-glutamate + L-Methionine (R04405, EC 2.1.1.14). Catalysed by 5-methyltetrahydropteroyltriglutamate--homocysteine methyltransferase: metE (BA6348_14615).

Histidine biosynthesis, PRPP => histidine (module M00026, complete in this genome)
1. 5-Phospho-alpha-D-ribose 1-diphosphate => 1-(5-Phospho-D-ribosyl)-ATP. 1-(5-Phospho-D-ribosyl)-ATP + Diphosphate <=> ATP + 5-Phospho-alpha-D-ribose 1-diphosphate (R01071, EC 2.4.2.17). Catalysed by ATP phosphoribosyltransferase: BA6348_05680; ATP phosphoribosyltransferase regulatory subunit: BA6348_05675.
2. 1-(5-Phospho-D-ribosyl)-ATP => Phosphoribosyl-AMP. 1-(5-Phospho-D-ribosyl)-ATP + H2O <=> Phosphoribosyl-AMP + Diphosphate (R04035, EC 3.6.1.31). Catalysed by phosphoribosyl-AMP cyclohydrolase / phosphoribosyl-ATP pyrophosphohydrolase: BA6348_05710.
3. Phosphoribosyl-AMP => 5-(5-Phospho-D-ribosylaminoformimino)-1-(5-phosphoribosyl)-imidazole-4-carboxamide. Phosphoribosyl-AMP + H2O <=> 5-(5-Phospho-D-ribosylaminoformimino)-1-(5-phosphoribosyl)-imidazole-4-carboxamide (R04037, EC 3.5.4.19). Catalysed by phosphoribosyl-AMP cyclohydrolase / phosphoribosyl-ATP pyrophosphohydrolase: BA6348_05710.
4. 5-(5-Phospho-D-ribosylaminoformimino)-1-(5-phosphoribosyl)-imidazole-4-carboxamide <=> N-(5'-Phospho-D-1'-ribulosylformimino)-5-amino-1-(5''-phospho-D-ribosyl)-4-imidazolecarboxamide (R04640, EC 5.3.1.16). Catalysed by phosphoribosylformimino-5-aminoimidazole carboxamide ribotide isomerase: hisA (BA6348_05700).
5. N-(5'-Phospho-D-1'-ribulosylformimino)-5-amino-1-(5''-phospho-D-ribosyl)-4-imidazolecarboxamide => D-erythro-1-(Imidazol-4-yl)glycerol 3-phosphate. N-(5'-Phospho-D-1'-ribulosylformimino)-5-amino-1-(5''-phospho-D-ribosyl)-4-imidazolecarboxamide + L-Glutamine <=> D-erythro-1-(Imidazol-4-yl)glycerol 3-phosphate + 1-(5'-Phosphoribosyl)-5-amino-4-imidazolecarboxamide + L-Glutamate (R04558, EC 4.3.2.10). Catalysed by imidazole glycerol-phosphate synthase subunit HisF: BA6348_05705; imidazole glycerol-phosphate synthase subunit HisH: hisH (BA6348_05695).
6. D-erythro-1-(Imidazol-4-yl)glycerol 3-phosphate => 3-(Imidazol-4-yl)-2-oxopropyl phosphate. D-erythro-1-(Imidazol-4-yl)glycerol 3-phosphate <=> 3-(Imidazol-4-yl)-2-oxopropyl phosphate + H2O (R03457, EC 4.2.1.19). Catalysed by imidazoleglycerol-phosphate dehydratase: BA6348_05690.
7. 3-(Imidazol-4-yl)-2-oxopropyl phosphate => L-Histidinol phosphate. L-Histidinol phosphate + 2-Oxoglutarate <=> 3-(Imidazol-4-yl)-2-oxopropyl phosphate + L-Glutamate (R03243, EC 2.6.1.9). Catalysed by histidinol-phosphate aminotransferase: BA6348_16700.
8. L-Histidinol phosphate => L-Histidinol. L-Histidinol phosphate + H2O <=> L-Histidinol + Orthophosphate (R03013, EC 3.1.3.15). Catalysed by histidinol-phosphatase (PHP family): BA6348_02690, BA6348_09190.
9. L-Histidinol => L-Histidinal. L-Histidinol + NAD+ <=> L-Histidinal + NADH + H+ (R03012, EC 1.1.1.23). Catalysed by histidinol dehydrogenase: hisD (BA6348_05685).
10. L-Histidinal => L-Histidine. L-Histidinal + H2O + NAD+ <=> L-Histidine + NADH + H+ (R01163, EC 1.1.1.23). Catalysed by histidinol dehydrogenase: hisD.

Shikimate pathway, phosphoenolpyruvate + erythrose-4P => chorismate (module M00022, complete in this genome)
1. Phosphoenolpyruvate + D-Erythrose 4-phosphate => 2-Dehydro-3-deoxy-D-arabino-heptonate 7-phosphate. Phosphoenolpyruvate + D-Erythrose 4-phosphate + H2O <=> 2-Dehydro-3-deoxy-D-arabino-heptonate 7-phosphate + Orthophosphate (R01826, EC 2.5.1.54). Catalysed by 3-deoxy-7-phosphoheptulonate synthase / chorismate mutase: BA6348_10095.
2. 2-Dehydro-3-deoxy-D-arabino-heptonate 7-phosphate => 3-Dehydroquinate. 2-Dehydro-3-deoxy-D-arabino-heptonate 7-phosphate <=> 3-Dehydroquinate + Orthophosphate (R03083, EC 4.2.3.4). Catalysed by 3-dehydroquinate synthase: BA6348_16740.
3. 3-Dehydroquinate => 3-Dehydroshikimate. 3-Dehydroquinate <=> 3-Dehydroshikimate + H2O (R03084, EC 4.2.1.10). Catalysed by 3-dehydroquinate dehydratase II: BA6348_15045, aroQ (BA6348_17525).
4. 3-Dehydroshikimate => Shikimate. Shikimate + NADP+ <=> 3-Dehydroshikimate + NADPH + H+ (R02413, EC 1.1.1.25). Catalysed by shikimate dehydrogenase: BA6348_19115.
5. Shikimate => Shikimate 3-phosphate. ATP + Shikimate <=> ADP + Shikimate 3-phosphate (R02412, EC 2.7.1.71). Catalysed by shikimate kinase: BA6348_17635.
6. Shikimate 3-phosphate => 5-O-(1-Carboxyvinyl)-3-phosphoshikimate. Phosphoenolpyruvate + Shikimate 3-phosphate <=> Orthophosphate + 5-O-(1-Carboxyvinyl)-3-phosphoshikimate (R03460, EC 2.5.1.19). Catalysed by 3-phosphoshikimate 1-carboxyvinyltransferase: aroA (BA6348_16690).
7. 5-O-(1-Carboxyvinyl)-3-phosphoshikimate => Chorismate. 5-O-(1-Carboxyvinyl)-3-phosphoshikimate <=> Chorismate + Orthophosphate (R01714, EC 4.2.3.5). Catalysed by chorismate synthase: BA6348_16745.

Glycolysis, core module involving three-carbon compounds (module M00002, complete in this genome)
1. Glycerone phosphate <=> D-Glyceraldehyde 3-phosphate. D-Glyceraldehyde 3-phosphate <=> Glycerone phosphate (R01015, EC 5.3.1.1). Catalysed by triosephosphate isomerase (TIM): BA6348_05870.
2. D-Glyceraldehyde 3-phosphate <=> 3-Phospho-D-glyceroyl phosphate. D-Glyceraldehyde 3-phosphate + Orthophosphate + NAD+ <=> 3-Phospho-D-glyceroyl phosphate + NADH + H+ (R01061, EC 1.2.1.12). Catalysed by glyceraldehyde 3-phosphate dehydrogenase (phosphorylating): gap (BA6348_05860).
3. 3-Phospho-D-glyceroyl phosphate <=> 3-Phospho-D-glycerate. ATP + 3-Phospho-D-glycerate <=> ADP + 3-Phospho-D-glyceroyl phosphate (R01512, EC 2.7.2.3). Catalysed by phosphoglycerate kinase: pgk (BA6348_05865).
4. 3-Phospho-D-glycerate <=> 2-Phospho-D-glycerate. 2-Phospho-D-glycerate <=> 3-Phospho-D-glycerate (R01518, EC 5.4.2.11, 5.4.2.12). Catalysed by 2,3-bisphosphoglycerate-dependent phosphoglycerate mutase: BA6348_19265; 2,3-bisphosphoglycerate-independent phosphoglycerate mutase: BA6348_05875; 2,3-bisphosphoglycerate-dependent phosphoglycerate mutase: BA6348_10155.
5. 2-Phospho-D-glycerate <=> Phosphoenolpyruvate. 2-Phospho-D-glycerate <=> Phosphoenolpyruvate + H2O (R00658, EC 4.2.1.11). Catalysed by enolase 1/2/3: BA6348_05880.
6. Phosphoenolpyruvate => Pyruvate. ATP + Pyruvate <=> ADP + Phosphoenolpyruvate (R00200, EC 2.7.1.40). Catalysed by pyruvate kinase: pyk (BA6348_22075).

Lysine biosynthesis, DAP aminotransferase pathway, aspartate => lysine (module M00527, complete in this genome)
1. L-Aspartate => 4-Phospho-L-aspartate. Reaction R00480 (BA6348_07295, BA6348_13520, BA6348_20450), as in step 1 of module M00017.
2. 4-Phospho-L-aspartate => L-Aspartate 4-semialdehyde. Reaction R02291 (BA6348_13515), as in step 2 of module M00017.
3. L-Aspartate 4-semialdehyde => (2S,4S)-4-Hydroxy-2,3,4,5-tetrahydrodipicolinate. Reaction R10147.
4. (2S,4S)-4-Hydroxy-2,3,4,5-tetrahydrodipicolinate => 2,3,4,5-Tetrahydrodipicolinate. Reaction R04198 or R04199.
5. 2,3,4,5-Tetrahydrodipicolinate => LL-2,6-Diaminoheptanedioate. LL-2,6-Diaminoheptanedioate + 2-Oxoglutarate <=> 2,3,4,5-Tetrahydrodipicolinate + L-Glutamate + H2O (R07613, EC 2.6.1.83). Catalysed by LL-diaminopimelate aminotransferase: BA6348_07135.
6. LL-2,6-Diaminoheptanedioate <=> meso-2,6-Diaminoheptanedioate (R02735, EC 5.1.1.7). Catalysed by diaminopimelate epimerase: BA6348_10340.
7. meso-2,6-Diaminoheptanedioate => L-Lysine. meso-2,6-Diaminoheptanedioate <=> L-Lysine + CO2 (R00451, EC 4.1.1.20). Catalysed by diaminopimelate decarboxylase: BA6348_09780, lysA (BA6348_17085).

Pentose phosphate pathway, non-oxidative phase, fructose-6P => ribose-5P (module M00007, complete in this genome)
1. D-Fructose 6-phosphate + D-Glyceraldehyde 3-phosphate <=> D-Erythrose 4-phosphate + D-Xylulose 5-phosphate (R01067, EC 2.2.1.1). Catalysed by transketolase: tkt (BA6348_09505).
2. D-Erythrose 4-phosphate + D-Fructose 6-phosphate <=> Sedoheptulose 7-phosphate + D-Glyceraldehyde 3-phosphate. Sedoheptulose 7-phosphate + D-Glyceraldehyde 3-phosphate <=> D-Erythrose 4-phosphate + D-Fructose 6-phosphate (R08575, EC 2.2.1.2). Catalysed by transaldolase: fsa (BA6348_04840).
3. Sedoheptulose 7-phosphate + D-Glyceraldehyde 3-phosphate <=> D-Ribose 5-phosphate + D-Xylulose 5-phosphate (R01641, EC 2.2.1.1). Catalysed by transketolase: tkt.
4. D-Xylulose 5-phosphate <=> D-Ribulose 5-phosphate. D-Ribulose 5-phosphate <=> D-Xylulose 5-phosphate (R01529, EC 5.1.3.1). Catalysed by ribulose-phosphate 3-epimerase: BA6348_12490.
5. D-Ribulose 5-phosphate <=> D-Ribose 5-phosphate. D-Ribose 5-phosphate <=> D-Ribulose 5-phosphate (R01056, EC 5.3.1.6). Catalysed by ribose 5-phosphate isomerase B: rpiB (BA6348_04925).

Citrate cycle, first carbon oxidation, oxaloacetate => 2-oxoglutarate (module M00010, complete in this genome)
1. Oxaloacetate + Acetyl-CoA => Citrate. Citrate + CoA <=> Acetyl-CoA + H2O + Oxaloacetate (R00351, EC 2.3.3.1). Catalysed by citrate synthase: BA6348_00325, BA6348_03570, BA6348_22005.
2. Citrate => Isocitrate. Citrate <=> cis-Aconitate + H2O (R01325, EC 4.2.1.3). Catalysed by aconitate hydratase: acnA (BA6348_09920). Then: Isocitrate <=> cis-Aconitate + H2O (R01900, EC 4.2.1.3). Catalysed by aconitate hydratase: acnA. Alternatively: Citrate <=> Isocitrate (R01324, EC 4.2.1.3). Catalysed by aconitate hydratase: acnA.
3. Isocitrate => 2-Oxoglutarate. Isocitrate + NADP+ <=> Oxalosuccinate + NADPH + H+ (R01899, EC 1.1.1.42). Catalysed by isocitrate dehydrogenase: BA6348_22000. Then: Oxalosuccinate <=> 2-Oxoglutarate + CO2 (R00268, EC 1.1.1.42). Catalysed by isocitrate dehydrogenase: BA6348_22000. Alternatively: Isocitrate + NADP+ <=> 2-Oxoglutarate + CO2 + NADPH + H+ (R00267, EC 1.1.1.42). Catalysed by isocitrate dehydrogenase: BA6348_22000.

Proline biosynthesis, glutamate => proline (module M00015, complete in this genome)
1. L-Glutamate => L-Glutamyl 5-phosphate. ATP + L-Glutamate <=> ADP + L-Glutamyl 5-phosphate (R00239, EC 2.7.2.11). Catalysed by glutamate 5-kinase: proB (BA6348_06965).
2. L-Glutamyl 5-phosphate => L-Glutamate 5-semialdehyde. L-Glutamate 5-semialdehyde + Orthophosphate + NADP+ <=> L-Glutamyl 5-phosphate + NADPH + H+ (R03313, EC 1.2.1.41). Catalysed by glutamate-5-semialdehyde dehydrogenase: BA6348_06960.
3. L-Glutamate 5-semialdehyde => (S)-1-Pyrroline-5-carboxylate. L-Glutamate 5-semialdehyde <=> (S)-1-Pyrroline-5-carboxylate + H2O (R03314). Non-enzymatic.
4. (S)-1-Pyrroline-5-carboxylate => L-Proline. L-Proline + NADP+ <=> (S)-1-Pyrroline-5-carboxylate + NADPH + H+ (R01251, EC 1.5.1.2). Catalysed by pyrroline-5-carboxylate reductase: proC (BA6348_06955).

Arginine biosynthesis, ornithine => arginine (module M00844, complete in this genome)
1. Carbamoyl phosphate + L-Ornithine => L-Citrulline. Carbamoyl phosphate + L-Ornithine <=> Orthophosphate + L-Citrulline (R01398, EC 2.1.3.3). Catalysed by ornithine carbamoyltransferase: argF (BA6348_05535).
2. L-Citrulline + L-Aspartate => N-(L-Arginino)succinate. ATP + L-Citrulline + L-Aspartate <=> AMP + Diphosphate + N-(L-Arginino)succinate (R01954, EC 6.3.4.5). Catalysed by argininosuccinate synthase: BA6348_05555.
3. N-(L-Arginino)succinate => L-Arginine + Fumarate. N-(L-Arginino)succinate <=> Fumarate + L-Arginine (R01086, EC 4.3.2.1). Catalysed by argininosuccinate lyase: argH (BA6348_05560), argH (BA6348_08840).

Cysteine biosynthesis, serine => cysteine (module M00021, complete in this genome)
1. L-Serine => O-Acetyl-L-serine. L-Serine + Acetyl-CoA <=> O-Acetyl-L-serine + CoA (R00586, EC 2.3.1.30). Catalysed by serine O-acetyltransferase: cysE (BA6348_01650).
2. O-Acetyl-L-serine + Hydrogen sulfide => L-Cysteine. O-Acetyl-L-serine + Hydrogen sulfide <=> L-Cysteine + Acetate (R00897, EC 2.5.1.47). Catalysed by cysteine synthase: cysK (BA6348_01880), cysK (BA6348_20315).

Tryptophan biosynthesis, chorismate => tryptophan (module M00023, partly present)
1. Chorismate => Anthranilate. Chorismate + Ammonia <=> Anthranilate + Pyruvate + H2O (R00985, EC 4.1.3.27). Catalysed by anthranilate synthase component I: trpE (BA6348_16730). Alternatively: Chorismate + L-Glutamine <=> Anthranilate + Pyruvate + L-Glutamate (R00986, EC 4.1.3.27). Catalysed by anthranilate synthase component I: trpE.
2. Anthranilate => N-(5-Phospho-D-ribosyl)anthranilate. N-(5-Phospho-D-ribosyl)anthranilate + Diphosphate <=> Anthranilate + 5-Phospho-alpha-D-ribose 1-diphosphate (R01073, EC 2.4.2.18). Catalysed by anthranilate phosphoribosyltransferase: trpD (BA6348_16725).
3. N-(5-Phospho-D-ribosyl)anthranilate <=> 1-(2-Carboxyphenylamino)-1-deoxy-D-ribulose 5-phosphate (R03509, EC 5.3.1.24). Catalysed by phosphoribosylanthranilate isomerase: BA6348_16715.
4. 1-(2-Carboxyphenylamino)-1-deoxy-D-ribulose 5-phosphate => Indoleglycerol phosphate. 1-(2-Carboxyphenylamino)-1-deoxy-D-ribulose 5-phosphate <=> Indoleglycerol phosphate + CO2 + H2O (R03508, EC 4.1.1.48). Catalysed by indole-3-glycerol phosphate synthase: BA6348_16720.
5. Indoleglycerol phosphate => L-Tryptophan. L-Serine + Indoleglycerol phosphate <=> L-Tryptophan + D-Glyceraldehyde 3-phosphate + H2O (R02722, EC 4.2.1.20). Catalysed by tryptophan synthase alpha chain: BA6348_16705; tryptophan synthase beta chain: trpB (BA6348_10880), trpB (BA6348_16710).

Lysine biosynthesis, acetyl-DAP pathway, aspartate => lysine (module M00525, partly present)
1. L-Aspartate => 4-Phospho-L-aspartate. Reaction R00480 (BA6348_07295, BA6348_13520, BA6348_20450), as in step 1 of module M00017.
2. 4-Phospho-L-aspartate => L-Aspartate 4-semialdehyde. Reaction R02291 (BA6348_13515), as in step 2 of module M00017.
3. L-Aspartate 4-semialdehyde => (2S,4S)-4-Hydroxy-2,3,4,5-tetrahydrodipicolinate. Reaction R10147.
4. (2S,4S)-4-Hydroxy-2,3,4,5-tetrahydrodipicolinate => 2,3,4,5-Tetrahydrodipicolinate. Reaction R04198 or R04199.
5. 2,3,4,5-Tetrahydrodipicolinate => N-Acetyl-L-2-amino-6-oxopimelate. 2,3,4,5-Tetrahydrodipicolinate + Acetyl-CoA + H2O <=> N-Acetyl-L-2-amino-6-oxopimelate + CoA (R04364, EC 2.3.1.89). Catalysed by tetrahydrodipicolinate N-acetyltransferase: dapD (BA6348_11585).
6. N-Acetyl-L-2-amino-6-oxopimelate => N6-Acetyl-LL-2,6-diaminoheptanedioate. Reaction R04467.
7. N6-Acetyl-LL-2,6-diaminoheptanedioate => LL-2,6-Diaminoheptanedioate. N6-Acetyl-LL-2,6-diaminoheptanedioate + H2O <=> Acetate + LL-2,6-Diaminoheptanedioate (R02733, EC 3.5.1.47). Catalysed by N-acetyldiaminopimelate deacetylase: BA6348_11595.
8. LL-2,6-Diaminoheptanedioate => meso-2,6-Diaminoheptanedioate. Reaction R02735 (BA6348_10340), as in step 6 of module M00527.
9. meso-2,6-Diaminoheptanedioate => L-Lysine. Reaction R00451 (BA6348_09780, lysA), as in step 7 of module M00527.

Cysteine biosynthesis, methionine => cysteine (module M00609, partly present)
1. L-Methionine => S-Adenosyl-L-methionine. Orthophosphate + Diphosphate + S-Adenosyl-L-methionine <=> ATP + L-Methionine + H2O (R00177, EC 2.5.1.6). Catalysed by S-adenosylmethionine synthetase: BA6348_05320.
2. S-Adenosyl-L-methionine <=> S-Adenosyl-L-homocysteine (R10404, EC 2.1.1.-). Catalysed by putative AdoMet-dependent methyltransferase: BA6348_17790.
3. S-Adenosyl-L-homocysteine => S-Ribosyl-L-homocysteine. S-Adenosyl-L-homocysteine + H2O <=> S-Ribosyl-L-homocysteine + Adenine (R00194, EC 3.2.2.9). Catalysed by adenosylhomocysteine nucleosidase: BA6348_10110.
4. S-Ribosyl-L-homocysteine => L-Homocysteine. Reaction R01291.
5. L-Homocysteine => L-Cystathionine. O-Acetyl-L-serine + L-Homocysteine <=> L-Cystathionine + Acetate (R10305, EC 2.5.1.134). Catalysed by cystathionine beta-synthase (O-acetyl-L-serine): cysK (BA6348_07555).
6. L-Cystathionine => L-Cysteine. L-Cystathionine + H2O <=> L-Cysteine + Ammonia + 2-Oxobutanoate (R01001, EC 4.4.1.1). Catalysed by cystathionine gamma-lyase / homocysteine desulfhydrase: BA6348_07560.

Phenylalanine biosynthesis, chorismate => phenylpyruvate => phenylalanine (module M00024, partly present)
1. Chorismate <=> Prephenate (R01715, EC 5.4.99.5). Catalysed by chorismate mutase: aroH (BA6348_16735); chorismate mutase: BA6348_19715; 3-deoxy-7-phosphoheptulonate synthase / chorismate mutase: BA6348_10095.
2. Prephenate => Phenylpyruvate. Prephenate <=> Phenylpyruvate + H2O + CO2 (R01373, EC 4.2.1.51, 4.2.1.91). Catalysed by cyclohexadienyl dehydratase: BA6348_04230; prephenate dehydratase: BA6348_19695.
3. Phenylpyruvate => L-Phenylalanine. L-Phenylalanine + 2-Oxoglutarate <=> Phenylpyruvate + L-Glutamate (R00694, EC 2.6.1.9). Catalysed by histidinol-phosphate aminotransferase: BA6348_16700.

Tyrosine biosynthesis, chorismate => HPP => tyrosine (module M00025, partly present)
1. Chorismate => Prephenate. Reaction R01715 (aroH, BA6348_19715, BA6348_10095), as in step 1 of module M00024.
2. Prephenate => 3-(4-Hydroxyphenyl)pyruvate. Prephenate + NAD+ <=> 3-(4-Hydroxyphenyl)pyruvate + CO2 + NADH + H+ (R01728, EC 1.3.1.12). Catalysed by prephenate dehydrogenase: BA6348_16695.
3. 3-(4-Hydroxyphenyl)pyruvate => L-Tyrosine. L-Tyrosine + 2-Oxoglutarate <=> 3-(4-Hydroxyphenyl)pyruvate + L-Glutamate (R00734, EC 2.6.1.9). Catalysed by histidinol-phosphate aminotransferase: BA6348_16700.

Isoleucine biosynthesis, pyruvate => 2-oxobutanoate (module M00535, partly present)
1. Pyruvate => (R)-2-Methylmalate. Reaction R07399.
2. (R)-2-Methylmalate => 2-Methylmaleate. (R)-2-Methylmalate <=> 2-Methylmaleate + H2O (R03896, EC 4.2.1.35). Catalysed by 3-isopropylmalate/(R)-2-methylmalate dehydratase large subunit: leuC (BA6348_16425); 3-isopropylmalate/(R)-2-methylmalate dehydratase small subunit: leuD (BA6348_16430).
3. 2-Methylmaleate => D-erythro-3-Methylmalate. 2-Methylmaleate + H2O <=> D-erythro-3-Methylmalate (R03898, EC 4.2.1.35). Catalysed by 3-isopropylmalate/(R)-2-methylmalate dehydratase large subunit: leuC; 3-isopropylmalate/(R)-2-methylmalate dehydratase small subunit: leuD.
4. D-erythro-3-Methylmalate => 2-Oxobutanoate. 2-Oxobutanoate + CO2 + NADH + H+ <=> D-erythro-3-Methylmalate + NAD+ (R00994, EC 1.1.1.85). Catalysed by 3-isopropylmalate dehydrogenase: leuB (BA6348_20830).

Serine biosynthesis, glycerate-3P => serine (module M00020, partly present)
1. 3-Phospho-D-glycerate <=> 3-Phosphonooxypyruvate. 3-Phospho-D-glycerate + NAD+ <=> 3-Phosphonooxypyruvate + NADH + H+ (R01513, EC 1.1.1.95). Catalysed by D-3-phosphoglycerate dehydrogenase / 2-oxoglutarate reductase: BA6348_16995, BA6348_17730.
2. 3-Phosphonooxypyruvate <=> O-Phospho-L-serine. Reaction R04173.
3. O-Phospho-L-serine => L-Serine. O-Phospho-L-serine + H2O <=> L-Serine + Orthophosphate (R00582, EC 3.1.3.3). Catalysed by phosphoserine phosphatase: BA6348_11190.

Formaldehyde assimilation, ribulose monophosphate pathway (module M00345, partly present)
1. D-Ribulose 5-phosphate + Formaldehyde <=> D-arabino-Hex-3-ulose 6-phosphate. Reaction R05338.
2. D-arabino-Hex-3-ulose 6-phosphate <=> D-Fructose 6-phosphate. Reaction R05339.
3. D-Fructose 6-phosphate <=> D-Fructose 1,6-bisphosphate. ATP + D-Fructose 6-phosphate <=> ADP + D-Fructose 1,6-bisphosphate (R00756, EC 2.7.1.11). Catalysed by 6-phosphofructokinase 1: pfkA (BA6348_22080).
4. D-Fructose 1,6-bisphosphate <=> D-Glyceraldehyde 3-phosphate. D-Fructose 1,6-bisphosphate <=> Glycerone phosphate + D-Glyceraldehyde 3-phosphate (R01068, EC 4.1.2.13). Catalysed by fructose-bisphosphate aldolase, class II: fba (BA6348_04835), BA6348_17735.

Further reactions
  N-Succinyl-LL-2,6-diaminoheptanedioate => LL-2,6-Diaminoheptanedioate. N-Succinyl-LL-2,6-diaminoheptanedioate + H2O <=> Succinate + LL-2,6-Diaminoheptanedioate (R02734, EC 3.5.1.18). Catalysed by succinyl-diaminopimelate desuccinylase: BA6348_07880, BA6348_09290, BA6348_16195, BA6348_20255.
  N-Acetyl-L-glutamate => N-Acetyl-L-glutamate 5-phosphate. ATP + N-Acetyl-L-glutamate <=> ADP + N-Acetyl-L-glutamate 5-phosphate (R02649, EC 2.7.2.8). Catalysed by acetylglutamate kinase: argB (BA6348_05515).
  N-Acetyl-L-citrulline => L-Citrulline. N-Acetyl-L-citrulline + H2O <=> Acetate + L-Citrulline (R09107, EC 3.5.1.16). Catalysed by acetylornithine deacetylase: BA6348_18615.
  L-Threonine => 2-Oxobutanoate. L-Threonine <=> 2-Oxobutanoate + Ammonia (R00996, EC 4.3.1.19). Catalysed by threonine dehydratase: BA6348_08795, BA6348_23910.
  N-Acetylornithine => L-Ornithine. N-Acetylornithine + H2O <=> Acetate + L-Ornithine (R00669, EC 3.5.1.16). Catalysed by acetylornithine deacetylase: BA6348_18615.
  L-Arginine => L-Ornithine + Urea. L-Arginine + H2O <=> L-Ornithine + Urea (R00551, EC 3.5.3.1). Catalysed by arginase: BA6348_00590, rocF (BA6348_01235).
  O-Phospho-L-homoserine => L-Threonine. O-Phospho-L-homoserine + H2O <=> L-Threonine + Orthophosphate (R01466, EC 4.2.3.1). Catalysed by threonine synthase: BA6348_19705.
  L-Arogenate => L-Phenylalanine. L-Arogenate <=> L-Phenylalanine + H2O + CO2 (R00691, EC 4.2.1.51, 4.2.1.91). Catalysed by cyclohexadienyl dehydratase: BA6348_04230; prephenate dehydratase: BA6348_19695.
  D-Ribose 5-phosphate => 5-Phospho-alpha-D-ribose 1-diphosphate. ATP + D-Ribose 5-phosphate <=> AMP + 5-Phospho-alpha-D-ribose 1-diphosphate (R01049, EC 2.7.6.1). Catalysed by ribose-phosphate pyrophosphokinase: BA6348_02340.
  Pyruvate => Oxaloacetate. ATP + Pyruvate + HCO3- <=> ADP + Orthophosphate + Oxaloacetate (R00344, EC 6.4.1.1). Catalysed by pyruvate carboxylase: pyc (BA6348_10540).
  3-Methyl-2-oxobutanoic acid => alpha-Isopropylmalate. alpha-Isopropylmalate + CoA <=> Acetyl-CoA + 3-Methyl-2-oxobutanoic acid + H2O (R01213, EC 2.3.3.13). Catalysed by 2-isopropylmalate synthase: BA6348_09235, BA6348_20835.
  alpha-Isopropylmalate => (2R,3S)-3-Isopropylmalate. (2R,3S)-3-Isopropylmalate <=> alpha-Isopropylmalate (R10170, EC 4.2.1.33). Catalysed by 3-isopropylmalate/(R)-2-methylmalate dehydratase large subunit: leuC; 3-isopropylmalate/(R)-2-methylmalate dehydratase small subunit: leuD.
  (2R,3S)-3-Isopropylmalate => 4-Methyl-2-oxopentanoate. (2R,3S)-3-Isopropylmalate + NAD+ <=> 4-Methyl-2-oxopentanoate + CO2 + NADH + H+ (R10052, EC 1.1.1.85). Catalysed by 3-isopropylmalate dehydrogenase: leuB.
  L-Aspartate => L-Asparagine. ATP + L-Aspartate + L-Glutamine + H2O <=> AMP + Diphosphate + L-Asparagine + L-Glutamate (R00578, EC 6.3.5.4). Catalysed by asparagine synthase (glutamine-hydrolysing): asnB (BA6348_18265), asnB (BA6348_19070).
  L-Glutamate => L-Glutamine. ATP + L-Glutamate + Ammonia <=> ADP + Orthophosphate + L-Glutamine (R00253, EC 6.3.1.2). Catalysed by glutamine synthetase: glnA (BA6348_06855), glnA (BA6348_13825).
  L-Glutamine => L-Glutamate. 2 L-Glutamate + NADP+ <=> L-Glutamine + 2-Oxoglutarate + NADPH + H+ (R00114, EC 1.4.1.13). Catalysed by glutamate synthase (NADPH) large chain: BA6348_15550.
  L-Threonine <=> Glycine. L-Threonine <=> Glycine + Acetaldehyde (R00751, EC 4.1.2.48). Catalysed by threonine aldolase: BA6348_13915.
  Glycine <=> L-Serine. 5,10-Methylenetetrahydrofolate + Glycine + H2O <=> Tetrahydrofolate + L-Serine (R00945, EC 2.1.2.1). Catalysed by glycine hydroxymethyltransferase: BA6348_04935.
  L-Serine => Pyruvate. L-Serine <=> Pyruvate + Ammonia (R00220, EC 4.3.1.17, 4.3.1.19). Catalysed by L-serine dehydratase: sdaAB (BA6348_12550), sdaAA (BA6348_12555), BA6348_14585; threonine dehydratase: BA6348_08795, BA6348_23910.
  (S)-1-Pyrroline-5-carboxylate => L-Proline. L-Proline + NAD+ <=> (S)-1-Pyrroline-5-carboxylate + NADH + H+ (R01248, EC 1.5.1.2). Catalysed by pyrroline-5-carboxylate reductase: proC.
  O-Phospho-L-serine => L-Cysteine. O-Phospho-L-serine + Hydrogen sulfide <=> L-Cysteine + Orthophosphate (R07274, EC 2.5.1.47). Catalysed by cysteine synthase: cysK.
  L-Histidinol => L-Histidine. L-Histidinol + 2 NAD+ + H2O <=> L-Histidine + 2 NADH + 2 H+ (R01158, EC 1.1.1.23). Catalysed by histidinol dehydrogenase: hisD.
  L-Leucine <=> 4-Methyl-2-oxopentanoate. L-Leucine + 2-Oxoglutarate <=> 4-Methyl-2-oxopentanoate + L-Glutamate (R01090, EC 2.6.1.42). Catalysed by branched-chain amino acid aminotransferase: BA6348_20975.

Modules complete in this genome
  Lysine biosynthesis, DAP aminotransferase pathway, aspartate => lysine (M00527)
  Valine/isoleucine biosynthesis, pyruvate => valine / 2-oxobutanoate => isoleucine (M00019)
  Cysteine biosynthesis, serine => cysteine (M00021)
  Shikimate pathway, phosphoenolpyruvate + erythrose-4P => chorismate (M00022)
  Histidine biosynthesis, PRPP => histidine (M00026)
  Ornithine biosynthesis, glutamate => ornithine (M00028)
  Citrate cycle, first carbon oxidation, oxaloacetate => 2-oxoglutarate (M00010)
  Glycolysis, core module involving three-carbon compounds (M00002)
  PRPP biosynthesis, ribose-5P => PRPP (M00005)
  Pentose phosphate pathway, non-oxidative phase, fructose-6P => ribose-5P (M00007)
  Proline biosynthesis, glutamate => proline (M00015)
  Methionine biosynthesis, aspartate => homoserine => methionine (M00017)
  Threonine biosynthesis, aspartate => homoserine => threonine (M00018)
  Isoleucine biosynthesis, threonine => 2-oxobutanoate => isoleucine (M00570)
  Leucine biosynthesis, 2-oxoisovalerate => 2-oxoisocaproate (M00432)
  Arginine biosynthesis, ornithine => arginine (M00844)
